Pathway: Biosynthesis of unsaturated fatty acids - Burkholderia pseudomallei 1106a
KEGG pathway bpl01040
Organism: Burkholderia pseudomallei 1106a (Prokaryotes > Bacteria > Betaproteobacteria > Burkholderia)
The steps and any description are KEGG's general ones. This genome's genes are matched to them by orthology.
Only part of this genome's gene assignments is listed here.
Class: Metabolism > Lipid metabolism

Reactions
  Palmitoyl-CoA => Hexadecanoic acid. Palmitoyl-CoA + H2O <=> CoA + Hexadecanoic acid (R01274, EC 3.1.2.-). Catalysed by acyl-CoA thioesterase: BURPS1106A_0701.
